Nitrogen metabolism in Stackebrandtia nassauensis DSM 44728
Subsystem of KBase model GCF_000024545.1, a genome-scale metabolic model of Stackebrandtia nassauensis DSM 44728. It holds 3 reactions and 6 genes.
The model file names no subsystems; reactions are grouped by the subsystem or pathway that their identifiers have in BiGG, VMH, KEGG or MetaCyc, so a group may be only a fragment of its pathway.

reaction | equation | compartment | EC | gene rule | PMID
rxn00568_c0: ammonium-hydroxide:NADP+ oxidoreductase | 3 NADH + 5 H+ + Nitrite -> 2 H2O + 3 NAD + NH3 | cytosol | 1.6.6.-, 1.7.1.15, 1.7.1.4 | SNAS_RS13415 and SNAS_RS13410 and SNAS_RS13405 and SNAS_RS13420 | -
rxn00102_c0: carbonate hydro-lyase (carbon-dioxide-forming) | H+ + H2CO3 <-> H2O + CO2 | cytosol | 4.2.1.1 | SNAS_RS11560 and SNAS_RS20040 | -
rxn00569_c0: Nitrite reductase (NAD(P)H) | 3 NADPH + 5 H+ + Nitrite -> 2 H2O + 3 NADP + NH3 | cytosol | 1.7.1.4 | (SNAS_RS13415 and SNAS_RS13410) or SNAS_RS13405 | -

Genes: SNAS_RS13415, SNAS_RS13410, SNAS_RS13405, SNAS_RS13420, SNAS_RS11560, SNAS_RS20040